AGORA2 Escherichia coli KTE64: Vitamin B6 metabolism
Organism: Escherichia coli KTE64
14 reactions and 19 genes.

1. Erythrose 4-phosphate dehydrogenase (E4PD), EC 1.2.1.72
   D-Erythrose 4-phosphate + H2O + NAD+ ⇌ 4-Phospho-D-erythronate + 2 H+ + NADH  (cytosol)
   Genes: 1182671.3.1399.peg

2. Erythronate 4-phosphate (4per) dehydrogenase (PERD), EC 1.1.1.290
   4-Phospho-D-erythronate + NAD+ ⇌ H+ + NADH + 2-Oxo-3-hydroxy-4-phosphobutanoate  (cytosol)
   Genes: 1182671.3.14_4.peg or 1182671.3.2515_3.peg

3. O-Phospho-4-hydroxy-L-threonine:2-oxoglutarate aminotransferase (OHPBAT), EC 2.6.1.52
   L-glutamate + 2-Oxo-3-hydroxy-4-phosphobutanoate ⇌ 2-Oxoglutarate + O-Phospho-4-hydroxy-L-threonine  (cytosol)
   Genes: 1182671.3.826.peg

4. 4-Hydroxy-L-threonine synthase (4HTHRS), EC 4.2.3.1
   H2O + O-Phospho-4-hydroxy-L-threonine → 4-Hydroxy-L-threonine + phosphate  (cytosol)
   Genes: A1U1_RS01900 or WP_000781113.1

5. NAD-dependent threonine 4-phosphate dehydrogenase (PHTHRDH), EC 1.1.1.262
   NAD+ + O-Phospho-4-hydroxy-L-threonine ⇌ 2-Amino-3-oxo-4-phosphonooxybutyrate + H+ + NADH  (cytosol)
   Genes: 1182671.3.4819_6.peg

6. 4-hydroxythreonine-4-phosphate dehydrogenase (AMOPBHL), EC 1.1.1.262
   2-Amino-3-oxo-4-phosphonooxybutyrate + H+ → 3-Amino-2-oxopropyl phosphate + CO2  (cytosol)
   Genes: A1U1_RS01665 or WP_000241253.1

7. pyridoxine 5-phosphate synthase (PDX5PSYN), EC 2.6.99.2
   3-Amino-2-oxopropyl phosphate + 1-deoxy-D-xylulose 5-phosphate → 2 H2O + H+ + Pyridoxine 5-phosphate + phosphate  (cytosol)
   Genes: 1182671.3.2751.peg

8. Pyridoxine 5-Phosphate Oxidase (PDX5PO), EC 1.4.3.5
   O2 + Pyridoxine 5-phosphate → Hydrogen peroxide + Pyridoxal 5-phosphate  (cytosol)
   Genes: 1182671.3.1665.peg

9. pyridoxine 5-phosphate oxidase (anaerboic (PDX5PO2), EC 1.4.3.5
   NAD+ + Pyridoxine 5-phosphate → H+ + NADH + Pyridoxal 5-phosphate  (cytosol)

10. 4-(phosphonooxy)threonine:NAD oxidoreductase (POTOR)
   NAD+ + O-Phospho-4-hydroxy-L-threonine ⇌ 3-Amino-2-oxopropyl phosphate + CO2 + NADH  (cytosol)
   Genes: A1U1_RS01665 or WP_000241253.1

11. Pyridoxamine Kinase (PYDAMK), EC 2.7.1.35
   ATP + Pyridoxamine → ADP + H+ + Pyridoxamine 5-phosphate  (cytosol)
   Genes: (A1U1_RS12140 or WP_000789751.1 or A1U1_RS16470) or (A1U1_RS01905 or WP_000241660.1)

12. Pyridoxamine 5-Phosphate Oxidase (PYAM5POr), EC 1.4.3.5
   H2O + O2 + Pyridoxamine 5-phosphate → Hydrogen peroxide + Ammonium + Pyridoxal 5-phosphate  (cytosol)
   Genes: A1U1_RS16460

13. Pyridoxal Kinase (PYDXK), EC 2.7.1.35
   ATP + Pyridoxal → ADP + H+ + Pyridoxal 5-phosphate  (cytosol)
   Genes: 1182671.3.1663_11.peg or 1182671.3.2593_11.peg

14. Pyridoxine Kinase (PYDXNK), EC 2.7.1.35
   ATP + Pyridoxine → ADP + H+ + Pyridoxine 5-phosphate  (cytosol)
   Genes: (A1U1_RS12140 or A1U1_RS16470 or WP_000789751.1) or (A1U1_RS01905 or WP_000241660.1)

Genes: A1U1_RS01900, WP_000781113.1, A1U1_RS01665, WP_000241253.1, 1182671.3.1399.peg, 1182671.3.826.peg, 1182671.3.1665.peg, 1182671.3.2751.peg, 1182671.3.14_4.peg, 1182671.3.2515_3.peg, 1182671.3.4819_6.peg, A1U1_RS16460, A1U1_RS12140, WP_000789751.1, A1U1_RS16470, A1U1_RS01905, WP_000241660.1, 1182671.3.1663_11.peg, 1182671.3.2593_11.peg